One subsystem of AGORA2 Escherichia coli PA40, a genome-scale metabolic model of Escherichia coli PA40, version 2.01: 20 reactions and 22 genes.

reaction | equation | compartment | EC | gene rule | PMID
Methyltransferase | 5 Methyltetrahydropteroyltri L glutamate + S-Adenosyl-L-homocysteine + H+ <=> S-Adenosyl-L-methionine + Tetrahydropteroyltri L glutamate | cytosol | 2.1.1.- | BE99_RS02330 | -
S-adenosylhomocysteine nucleosidase reversible | S-Adenosyl-L-homocysteine + H2O <=> Adenine + S-Ribosyl-L-homocysteine | cytosol | 3.2.2.9 | BE99_RS23470 and BE99_RS23470 | -
S-ribosylhomocysteine cleavage enzyme | S-Ribosyl-L-homocysteine => 4,5-dihydroxy-2,3-pentanedione + L-homocysteine | cytosol | 4.4.1.21 | BE99_RS08125 | -
Cystathionine Beta-Synthase | L-homocysteine + L-serine => L-cystathionine + H2O | cytosol | 4.2.1.22 | 1005508.3.3597_5.peg or 1005508.3.3604_7.peg | -
cystathionine b-lyase | L-cystathionine + H2O => L-homocysteine + Ammonium + Pyruvate | cytosol | 4.4.1.8 | BE99_RS06495 | -
Methionine Synthase | 5-Methyltetrahydrofolate + L-homocysteine => H+ + L-methionine + 5,6,7,8-Tetrahydrofolate | cytosol | 2.1.1.13 | 1005508.3.5333.peg | -
Methionine Adenosyltransferase | ATP + H2O + L-methionine => S-Adenosyl-L-methionine + phosphate + Diphosphate | cytosol | 2.5.1.6 | BE99_RS06825 | -
L-methionine-S-oxide reductase, reversible | L-Methionine Sulfoxide + Reduced thioredoxin <=> H2O + L-methionine + Oxidized thioredoxin | cytosol | 1.8.4.13, 1.8.4.14 | BE99_RS25035 | -
cysteine synthase (Thiosulfate) | O-Acetyl-L-serine + Reduced thioredoxin + thiosulfate(2-) <=> Acetate + L-cysteine + H+ + Sulfite + Oxidized thioredoxin | cytosol | 2.5.1.47 | BE99_RS09325 | -
Cysteine Desulfhydrase | L-cysteine + H2O => Hydrogen sulfide + Ammonium + Pyruvate | cytosol | 4.4.1.1 | BE99_RS06495 | -
cysteine synthase | O-Acetyl-L-serine + Hydrogen sulfide => Acetate + L-cysteine + H+ | cytosol | 2.5.1.47 | 1005508.3.3597_5.peg or 1005508.3.3604_7.peg | -
O-Acetyl-L-homoserine succinate-lyase (adding cysteine) | O-Acetyl-L-homoserine + L-cysteine => Acetate + L-cystathionine + H+ | cytosol | 2.5.1.48 | 1005508.3.5261.peg | -
O-succinylhomoserine lyase reversible | L-cysteine + O-Succinyl-L-homoserine <=> L-cystathionine + H+ + Succinate | cytosol | 4.2.99.9 | BE99_RS01750 | -
O-succinylhomoserine lyase (elimination), reversible | H2O + O-Succinyl-L-homoserine <=> 2-Oxobutanoate + H+ + Ammonium + Succinate | cytosol | 4.2.99.9 | BE99_RS01750 | -
5 methyltetrahydropteroyltriglutamate homocysteine S methyltransferase | 5 Methyltetrahydropteroyltri L glutamate + L-homocysteine => L-methionine + Tetrahydropteroyltri L glutamate | cytosol | 2.1.1.14 | 1005508.3.5135_18.peg | -
homoserine O-succinyltransferase | L-homoserine + Succinyl-CoA => CoA + O-Succinyl-L-homoserine | cytosol | 2.3.1.46 | 1005508.3.5327.peg | -
RE3009C | Phosphoadenosine phosphosulfate + Reduced thioredoxin => 2 H+ + adenosine 3,5-bismonophosphate(4-) + Sulfite + Oxidized thioredoxin | cytosol | - | BE99_RS07770 and unknown gene | -
Serine acetyltransferase (EC 2.3.1.30) | Acetyl-CoA + L-serine => O-Acetyl-L-serine + CoA | cytosol | 2.3.1.30 | 1005508.3.2886_1.peg or 1005508.3.4861_1.peg or 1005508.3.622_4.peg | -
2-keto-4-methylthiobutyrate transamination | 2-keto-4-methylthiobutyrate + L-glutamate => 2-Oxoglutarate + L-methionine | cytosol | 2.6.1.5, 2.6.1.57 | BE99_RS21120 | -
L-Serine Ammonia-Lyase Ec:4.3.1.17 | L-serine => Ammonium + Pyruvate | cytosol | 4.3.1.17 | (BE99_RS06000 or BE99_RS07585 or BE99_RS13025) and (BE99_RS13025 or BE99_RS07585 or BE99_RS06000) | -

Subsystem: Methionine and cysteine metabolism